miBC2022_Adlercreutzia_agrestimuris_DSM109821-draft (thh32/MiMiC2): LWP-GS
Organism: an organism or community that the file does not name
5 reactions and 3 genes.

1. 5,10-methylenetetrahydrofolate:NADP+ oxidoreductase, EC 1.5.1.5
   NADP + 5-10-Methylenetetrahydrofolate <-> NADPH + 5-10-Methenyltetrahydrofolate  (cytosol)
   Genes: NODE_1_length_816679_cov_539.332728_241972_241127

2. 5,10-Methenyltetrahydrofolate 5-hydrolase(decyclizing), EC 3.5.4.9
   H2O + 5-10-Methenyltetrahydrofolate <-> H+ + 10-Formyltetrahydrofolate  (cytosol)
   Genes: NODE_1_length_816679_cov_539.332728_241972_241127

3. formate dehydrogenase (ferredoxin), EC 1.17.99.7
   CO2 + H+ + 2 Reducedferredoxin -> Formate + 2 Oxidizedferredoxin  (cytosol)
   Genes: NODE_4_length_266613_cov_517.360375_8896_11034

4. Formate:tetrahydrofolate ligase (ADP-forming), EC 6.3.4.3
   ATP + Formate + Tetrahydrofolate -> ADP + Phosphate + 10-Formyltetrahydrofolate  (cytosol)
   Genes: NODE_1_length_816679_cov_539.332728_244352_242688

5. formate dehydrogenase (hydrogenase), EC 1.17.99.7
   H+ + Formate -> CO2 + H2  (cytosol)
   Genes: NODE_4_length_266613_cov_517.360375_8896_11034